One subsystem of filtered-Reactions.tbl (DriesClose/Validation-PaRMMoSaHN), a genome-scale metabolic model of an organism or community that the file does not name: 5 reactions and 1 gene.

reaction | equation | compartment | EC | gene rule | PMID
GTP 7,8-8,9-dihydrolase | H2O + GTP => 2 H+ + Formate + 7,8-Dihydroneopterin 3'-triphosphate | cytosol | 3.5.4.16 | EABAIN_06155 | -
formamidopyrimidine nucleoside triphosphate amidohydrolase | H2O + Formamidopyrimidine nucleoside triphosphate <=> H+ + Formate + 2,5-Diaminopyrimidine nucleoside triphosphate | cytosol | 3.5.4.16 | EABAIN_06155 | -
2,5-Diaminopyrimidine nucleoside triphosphate mutase | 2,5-Diaminopyrimidine nucleoside triphosphate <=> 2,5-Diamino-6-(5'-triphosphoryl-3',4'-trihydroxy-2'-oxopentyl)- amino-4-oxopyrimidine | cytosol | 3.5.4.16 | EABAIN_06155 | -
2-Amino-4-hydroxy-6-(erythro-1,2,3-trihydroxypropyl) dihydropteridine triphosphate hydrolase | 2,5-Diamino-6-(5'-triphosphoryl-3',4'-trihydroxy-2'-oxopentyl)- amino-4-oxopyrimidine => H2O + 7,8-Dihydroneopterin 3'-triphosphate | cytosol | 3.5.4.16 | EABAIN_06155 | -
GTP 8,9-hydrolase | H2O + GTP => H+ + Formamidopyrimidine nucleoside triphosphate | cytosol | 3.5.4.16 | EABAIN_06155 | -

Subsystem: tetrahydromonapterin biosynthesis